Transport in Lactobacillus parabrevis ATCC 53295 RODS DW
Subsystem of EMBL GEMs Lactobacillus parabrevis ATCC 53295 RODS DW, a genome-scale metabolic model of Lactobacillus parabrevis ATCC 53295 RODS DW. It holds 83 reactions and 70 genes.
The model file names no subsystems; reactions are grouped by the subsystem or pathway that their identifiers have in BiGG, VMH, KEGG or MetaCyc, so a group may be only a fragment of its pathway.

1. 3  AMP transport inout via proton symport
   3'-AMP [extracellular space] + H+ [extracellular space] <-> H+ [cytosol] + 3'-AMP [cytosol]

2. 3  CMP transport in via proton symport
   3'-cmp [extracellular space] + H+ [extracellular space] <-> H+ [cytosol] + 3'-cmp [cytosol]

3. Guanosine 3  phsophate transport inout via proton symport
   3'-GMP [extracellular space] + H+ [extracellular space] <-> H+ [cytosol] + 3'-GMP [cytosol]

4. 3  UMP transport in via proton symport
   3'-UMP [extracellular space] + H+ [extracellular space] <-> H+ [cytosol] + 3'-UMP [cytosol]

5. L arabinitol transport via passive diffusion
   L Arabinitol [extracellular space] <-> L Arabinitol [cytosol]

6. 4 aminobenzoate extracellular to cytosol
   4-Aminobenzoate [extracellular space] <-> 4-Aminobenzoate [cytosol]

7. L-alanine transport via ABC system
   ATP [cytosol] + H2O [cytosol] + L-Alanine [extracellular space] -> ADP [cytosol] + L-Alanine [cytosol] + H+ [cytosol] + Phosphate [cytosol]
   Genes: WP_020089487.1 and WP_020089488.1 and WP_020089489.1 and WP_020089490.1 and WP_020089491.1

8. L-arabinose transport via ABC system, EC 3.6.3.17
   ATP [cytosol] + H2O [cytosol] + L-Arabinose [extracellular space] -> ADP [cytosol] + L-Arabinose [cytosol] + H+ [cytosol] + Phosphate [cytosol]
   Genes: WP_020090441.1

9. L-arabinose transport via proton symport
   L-Arabinose [extracellular space] + H+ [extracellular space] <-> L-Arabinose [cytosol] + H+ [cytosol]
   Genes: ACEPSU_RS01440 [WP_020089868_1] or WP_020090293.1

10. L-aspartate transport via ABC system, EC 3.6.3.21
   ATP [cytosol] + H2O [cytosol] + L-Aspartate [extracellular space] -> ADP [cytosol] + L-Aspartate [cytosol] + H+ [cytosol] + Phosphate [cytosol]

11. Calcium efflux  via ABC system, EC 3.6.3, 3.6.3.8
   ATP [cytosol] + Calcium [cytosol] + H2O [cytosol] -> ADP [cytosol] + H+ [cytosol] + Phosphate [cytosol] + Calcium [extracellular space]
   Genes: WP_020088986.1

12. Cadmium transport out via ABC system, EC 3.6.3.46
   ATP [cytosol] + Cadmium [cytosol] + H2O [cytosol] -> ADP [cytosol] + H+ [cytosol] + Phosphate [cytosol] + Cadmium [extracellular space]
   Genes: WP_020089375.1 or WP_020089594.1

13. Cadminum transport out via antiport
   Cadmium [cytosol] + H+ [extracellular space] + Potassium [extracellular space] -> H+ [cytosol] + Potassium [cytosol] + Cadmium [extracellular space]
   Genes: ACEPSU_RS04435 [WP_020089850_1]

14. Oligo-cellulose (6) transport via ABC system
   ATP [cytosol] + H2O [cytosol] + Cellulose (n=6 repeating units) [extracellular space] -> ADP [cytosol] + H+ [cytosol] + Phosphate [cytosol] + Cellulose (n=6 repeating units) [cytosol]

15. Choline transport via ABC system
   ATP [cytosol] + H2O [cytosol] + Choline [extracellular space] -> ADP [cytosol] + Choline [cytosol] + H+ [cytosol] + Phosphate [cytosol]
   Genes: (WP_020088436.1 and WP_020088437.1) or (WP_020088954.1 and ACEPSU_RS11240 [WP_020088955_1] and WP_020088956.1 and WP_020088957.1)

16. Choline sulfate transport in via ABC system
   ATP [cytosol] + H2O [cytosol] + Choline sulfate [extracellular space] -> ADP [cytosol] + H+ [cytosol] + Phosphate [cytosol] + Choline sulfate [cytosol]
   Genes: WP_020088954.1 and ACEPSU_RS11240 [WP_020088955_1] and WP_020088956.1 and WP_020088957.1

17. Cobalt transport via ABC system
   ATP [cytosol] + H2O [cytosol] + Co2+ [extracellular space] -> ADP [cytosol] + Co2+ [cytosol] + H+ [cytosol] + Phosphate [cytosol]
   Genes: WP_020090120.1 and WP_020090121.1 and WP_020090122.1

18. COAt
   Coenzyme A [extracellular space] <-> Coenzyme A [cytosol]

19. L-carnitine transport via ABC system
   ATP [cytosol] + H2O [cytosol] + L-Carnitine [extracellular space] -> ADP [cytosol] + L-Carnitine [cytosol] + H+ [cytosol] + Phosphate [cytosol]
   Genes: (WP_020088436.1 and WP_020088437.1) or (WP_020088954.1 and ACEPSU_RS11240 [WP_020088955_1] and WP_020088956.1 and WP_020088957.1)

20. Cytosine transport in via proton symport
   Cytosine [extracellular space] + H+ [extracellular space] -> Cytosine [cytosol] + H+ [cytosol]
   Genes: WP_020088752.1

21. Copper export via ATPase, EC 3.6.3.4
   ATP [cytosol] + Cu2+ [cytosol] + H2O [cytosol] -> ADP [cytosol] + H+ [cytosol] + Phosphate [cytosol] + Cu2+ [extracellular space]
   Genes: WP_020089364.1 or WP_033388545.1

22. D-alanine transport via proton symport
   D-Alanine [extracellular space] + H+ [extracellular space] <-> D-Alanine [cytosol] + H+ [cytosol]
   Genes: WP_020088302.1 or ACEPSU_RS01765 [WP_027825881_1]

23. Dodecanoate transport via proton symport
   Dodecanoate (n-C12:0) [periplasm] + H+ [periplasm] -> Dodecanoate (n-C12:0) [cytosol] + H+ [cytosol]

24. Dextrin transport in via proton symport
   H+ [extracellular space] + Dextrin [extracellular space] -> H+ [cytosol] + Dextrin [cytosol]

25. Dipeptide transport via ABC system  cgly
   ATP [cytosol] + H2O [cytosol] + Cys-Gly [extracellular space] -> ADP [cytosol] + Cys-Gly [cytosol] + H+ [cytosol] + Phosphate [cytosol]
   Genes: ACEPSU_RS04190 [WP_020089036_1] and ACEPSU_RS04185 [WP_020089037_1] and opp3b [WP_020089038_1] and WP_020089863.1

26. D-serine transport via proton symport
   H+ [extracellular space] + D-Serine [extracellular space] <-> H+ [cytosol] + D-Serine [cytosol]
   Genes: WP_020088302.1 or ACEPSU_RS01765 [WP_027825881_1]

27. Iron (II) transport via ABC system
   ATP [cytosol] + H2O [cytosol] + Fe2+ [extracellular space] -> ADP [cytosol] + Fe2+ [cytosol] + H+ [cytosol] + Phosphate [cytosol]
   Genes: WP_020089642.1 or WP_020090264.1

28. D-galactonate transport via proton symport, reversible
   D-Galactonate [extracellular space] + H+ [extracellular space] <-> D-Galactonate [cytosol] + H+ [cytosol]
   Genes: WP_020088293.1 or ACEPSU_RS03065 [WP_020089434_1]

29. D galactose transport in via proton symport
   D-Galactose [extracellular space] + H+ [extracellular space] -> D-Galactose [cytosol] + H+ [cytosol]
   Genes: WP_020090293.1

30. Gamma butyrobetaine transport in via ABC system
   ATP [cytosol] + H2O [cytosol] + Gamma-butyrobetaine [extracellular space] -> ADP [cytosol] + Gamma-butyrobetaine [cytosol] + H+ [cytosol] + Phosphate [cytosol]
   Genes: WP_020088954.1 and ACEPSU_RS11240 [WP_020088955_1] and WP_020088956.1 and WP_020088957.1

31. D gluconate transport via proton symport
   H+ [extracellular space] + D Gluconate [extracellular space] -> H+ [cytosol] + D Gluconate [cytosol]
   Genes: WP_033388838.1

32. D-gluconate transport via proton symport, reversible
   D-Gluconate [extracellular space] + H+ [extracellular space] <-> D-Gluconate [cytosol] + H+ [cytosol]
   Genes: ACEPSU_RS00830 [WP_020090174_1] or WP_033388838.1

33. L-glutamine transport via ABC system, EC 3.6.3.21
   ATP [cytosol] + H2O [cytosol] + L-Glutamine [extracellular space] -> ADP [cytosol] + L-Glutamine [cytosol] + H+ [cytosol] + Phosphate [cytosol]
   Genes: WP_020089044.1 and ACEPSU_RS04150 [WP_020089045_1] and WP_020089046.1 and ACEPSU_RS04140 [WP_020089047_1]

34. L-glutamate transport via ABC system, EC 3.6.3.21
   ATP [cytosol] + H2O [cytosol] + L-Glutamate [extracellular space] -> ADP [cytosol] + L-Glutamate [cytosol] + H+ [cytosol] + Phosphate [cytosol]
   Genes: WP_020088313.1 and ACEPSU_RS08280 [WP_020088314_1]

35. L glutamate transport via proton symport  reversible
   L-Glutamate [extracellular space] + H+ [extracellular space] <-> L-Glutamate [cytosol] + H+ [cytosol]
   Genes: WP_020090380.1

36. Glucan transport via ATP transporter
   ATP [cytosol] + H2O [cytosol] + Beta-1,3/1,4-glucan (Barley, n=6, Glc beta1->3,4 Glc) [extracellular space] -> ADP [cytosol] + H+ [cytosol] + Phosphate [cytosol] + Beta-1,3/1,4-glucan (Barley, n=6, Glc beta1->3,4 Glc) [cytosol]

37. Glucan transport via ATP transporter
   ATP [cytosol] + H2O [cytosol] + Beta-1,3/1,4-glucan (Barley, n=4, Glc beta1->3,4 Glc) [extracellular space] -> ADP [cytosol] + H+ [cytosol] + Phosphate [cytosol] + Beta-1,3/1,4-glucan (Barley, n=4, Glc beta1->3,4 Glc) [cytosol]

38. Na+/glutamate symport
   L-Glutamate [extracellular space] + Sodium [extracellular space] -> L-Glutamate [cytosol] + Sodium [cytosol]
   Genes: WP_020090380.1

39. Glycine betaine transport via ABC system
   ATP [cytosol] + H2O [cytosol] + Glycine betaine [extracellular space] -> ADP [cytosol] + Glycine betaine [cytosol] + H+ [cytosol] + Phosphate [cytosol]
   Genes: (WP_020088436.1 and WP_020088437.1) or (WP_020088954.1 and ACEPSU_RS11240 [WP_020088955_1] and WP_020088956.1 and WP_020088957.1)

40. Glycine betaine transport via proton symport, reversible
   Glycine betaine [extracellular space] + H+ [extracellular space] <-> Glycine betaine [cytosol] + H+ [cytosol]

41. Glycerol transport via uniport (facilitated diffusion)
   Glycerol [extracellular space] -> Glycerol [cytosol]
   Genes: WP_020088702.1

42. Hexadecanoate transport via proton symport
   H+ [periplasm] + Hexadecanoate (n-C16:0) [periplasm] -> H+ [cytosol] + Hexadecanoate (n-C16:0) [cytosol]
   Genes: WP_020090209.1

43. Mercury transport
   Hg2+ [extracellular space] <-> Hg2+ [cytosol]
   Genes: WP_020089588.1

44. L histidine reversible transport via proton symport
   H+ [extracellular space] + L-Histidine [extracellular space] <-> H+ [cytosol] + L-Histidine [cytosol]

45. L-isoleucine transport via ABC system
   ATP [cytosol] + H2O [cytosol] + L-Isoleucine [extracellular space] -> ADP [cytosol] + H+ [cytosol] + L-Isoleucine [cytosol] + Phosphate [cytosol]
   Genes: WP_020089487.1 and WP_020089488.1 and WP_020089489.1 and WP_020089490.1 and WP_020089491.1

46. L isoleucine reversible transport via proton symport
   H+ [extracellular space] + L-Isoleucine [extracellular space] <-> H+ [cytosol] + L-Isoleucine [cytosol]
   Genes: WP_033388673.1

47. Potassium transport via uniport (facilitated diffusion)
   Potassium [extracellular space] -> Potassium [cytosol]
   Genes: WP_020089461.1

48. L-leucine transport via ABC system
   ATP [cytosol] + H2O [cytosol] + L-Leucine [extracellular space] -> ADP [cytosol] + H+ [cytosol] + L-Leucine [cytosol] + Phosphate [cytosol]
   Genes: WP_020089487.1 and WP_020089488.1 and WP_020089489.1 and WP_020089490.1 and WP_020089491.1

49. L leucine reversible transport via proton symport
   H+ [extracellular space] + L-Leucine [extracellular space] <-> H+ [cytosol] + L-Leucine [cytosol]
   Genes: WP_033388673.1

50. Laminoribiose transport via ABC-transporter
   ATP [cytosol] + H2O [cytosol] + Laminaribiose [extracellular space] -> ADP [cytosol] + H+ [cytosol] + Phosphate [cytosol] + Laminaribiose [cytosol]

51. MALTHPabc
   ATP [cytosol] + H2O [cytosol] + Maltoheptaose [extracellular space] -> ADP [cytosol] + H+ [cytosol] + Maltoheptaose [cytosol] + Phosphate [cytosol]

52. MAN6P transport inout via proton symport
   H+ [extracellular space] + D-Mannose 6-phosphate [extracellular space] <-> H+ [cytosol] + D-Mannose 6-phosphate [cytosol]

53. L-methionine transport via ABC system
   ATP [cytosol] + H2O [cytosol] + L-Methionine [extracellular space] -> ADP [cytosol] + H+ [cytosol] + L-Methionine [cytosol] + Phosphate [cytosol]
   Genes: WP_020089391.1 and WP_020089392.1 and ACEPSU_RS03290 [WP_020089393_1]

54. Magnesium transport via ABC system, EC 3.6.3.2
   ATP [cytosol] + H2O [cytosol] + Magnesium [extracellular space] -> ADP [cytosol] + H+ [cytosol] + Magnesium [cytosol] + Phosphate [cytosol]
   Genes: ACEPSU_RS11130 [WP_020088933_1]

55. Manganese transport in via proton symport
   H+ [extracellular space] + Mn2+ [extracellular space] -> H+ [cytosol] + Mn2+ [cytosol]
   Genes: ACEPSU_RS11045 [WP_020088917_1] or WP_020090231.1

56. Methanesulfonate transport via ABC system
   ATP [cytosol] + H2O [cytosol] + Methanesulfonate [extracellular space] -> ADP [cytosol] + H+ [cytosol] + Methanesulfonate [cytosol] + Phosphate [cytosol]

57. Sodium proton antiporter (H:NA is 2)
   Sodium [cytosol] + 2 H+ [extracellular space] -> 2 H+ [cytosol] + Sodium [extracellular space]
   Genes: WP_020089120.1

58. Nitrate transport in via nitrite antiport
   Nitrite [cytosol] + Nitrate [extracellular space] -> Nitrate [cytosol] + Nitrite [extracellular space]

59. Octadecanoate transport via proton symport
   H+ [periplasm] + Octadecanoate (n-C18:0) [periplasm] -> H+ [cytosol] + Octadecanoate (n-C18:0) [cytosol]

60. Octadecenoate transport via proton symport
   H+ [periplasm] + Octadecenoate (n-C18:1) [periplasm] -> H+ [cytosol] + Octadecenoate (n-C18:1) [cytosol]

61. PACt2r
   H+ [extracellular space] + Phenylacetic acid [extracellular space] <-> H+ [cytosol] + Phenylacetic acid [cytosol]

62. L phenylalanine reversible transport via proton symport
   H+ [extracellular space] + L-Phenylalanine [extracellular space] <-> H+ [cytosol] + L-Phenylalanine [cytosol]

63. Phosphate transport via ABC system, EC 3.6.3.27
   ATP [cytosol] + H2O [cytosol] + Phosphate [extracellular space] -> ADP [cytosol] + H+ [cytosol] + 2 Phosphate [cytosol]
   Genes: WP_020088201.1 or WP_020089999.1 or (WP_020088198.1 and WP_020088201.1 and ACEPSU_RS03705 [WP_020090002_1] and pstA [WP_027825863_1])

64. L-proline transport via ABC system
   ATP [cytosol] + H2O [cytosol] + L-Proline [extracellular space] -> ADP [cytosol] + H+ [cytosol] + Phosphate [cytosol] + L-Proline [cytosol]
   Genes: (WP_020088436.1 and WP_020088437.1) or (WP_020088954.1 and ACEPSU_RS11240 [WP_020088955_1] and WP_020088956.1 and WP_020088957.1)

65. D-ribose transport via ABC system, EC 3.6.3.17
   ATP [cytosol] + H2O [cytosol] + D-Ribose [extracellular space] -> ADP [cytosol] + H+ [cytosol] + Phosphate [cytosol] + D-Ribose [cytosol]
   Genes: rbsD [WP_020089555_1] and WP_020090305.1

66. Riboflavin transport in via proton symport
   H+ [extracellular space] + Riboflavin [extracellular space] -> H+ [cytosol] + Riboflavin [cytosol]
   Genes: WP_020088664.1

67. L serine reversible transport via proton symport
   H+ [extracellular space] + L-Serine [extracellular space] <-> H+ [cytosol] + L-Serine [cytosol]
   Genes: WP_020088302.1 or ACEPSU_RS01765 [WP_027825881_1]

68. Spermidine transport via ABC system, EC 3.6.3.31
   ATP [cytosol] + H2O [cytosol] + Spermidine [extracellular space] -> ADP [cytosol] + H+ [cytosol] + Phosphate [cytosol] + Spermidine [cytosol]
   Genes: WP_020089995.1 and WP_020089997.1 and WP_020089998.1 and WP_027826017.1

69. Sulfur diffusion
   Sulfur [extracellular space] <-> Sulfur [cytosol]
   Genes: none (spontaneous)

70. Thiamine transport via ABC system
   ATP [cytosol] + H2O [cytosol] + Thiamin [extracellular space] -> ADP [cytosol] + H+ [cytosol] + Phosphate [cytosol] + Thiamin [cytosol]

71. Thymine transport inout via proton symport
   H+ [extracellular space] + Thymine [extracellular space] <-> H+ [cytosol] + Thymine [cytosol]

72. L tryptophan reversible transport via proton symport
   H+ [extracellular space] + L-Tryptophan [extracellular space] <-> H+ [cytosol] + L-Tryptophan [cytosol]

73. Tetradecanoate transport via proton symport
   H+ [periplasm] + Tetradecanoate (n-C14:0) [periplasm] -> H+ [cytosol] + Tetradecanoate (n-C14:0) [cytosol]

74. L tyrosine reversible transport via proton symport
   H+ [extracellular space] + L-Tyrosine [extracellular space] <-> H+ [cytosol] + L-Tyrosine [cytosol]

75. Uracil transport in via proton symport
   H+ [extracellular space] + Uracil [extracellular space] -> H+ [cytosol] + Uracil [cytosol]
   Genes: WP_020089859.1

76. Urate permease
   H+ [extracellular space] + Urate [extracellular space] <-> H+ [cytosol] + Urate [cytosol]
   Genes: WP_081624594.1

77. L-valine transport via ABC system
   ATP [cytosol] + H2O [cytosol] + L-Valine [extracellular space] -> ADP [cytosol] + H+ [cytosol] + Phosphate [cytosol] + L-Valine [cytosol]
   Genes: WP_020089487.1 and WP_020089488.1 and WP_020089489.1 and WP_020089490.1 and WP_020089491.1

78. L valine reversible transport via proton symport
   H+ [extracellular space] + L-Valine [extracellular space] <-> H+ [cytosol] + L-Valine [cytosol]
   Genes: WP_033388673.1

79. Xanthine transport in via proton symport
   H+ [extracellular space] + Xanthine [extracellular space] -> H+ [cytosol] + Xanthine [cytosol]
   Genes: WP_081624594.1

80. Xylotriose ABC transport
   ATP [cytosol] + H2O [cytosol] + Xylotriose [extracellular space] -> ADP [cytosol] + H+ [cytosol] + Phosphate [cytosol] + Xylotriose [cytosol]

81. Xylobiose ABC transport
   ATP [cytosol] + H2O [cytosol] + Xylobiose [extracellular space] -> ADP [cytosol] + H+ [cytosol] + Phosphate [cytosol] + Xylobiose [cytosol]

82. D-xylose transport in via proton symport
   H+ [extracellular space] + D-Xylose [extracellular space] -> H+ [cytosol] + D-Xylose [cytosol]
   Genes: ACEPSU_RS11525 [WP_020089467_1] or WP_020090293.1

83. Zinc transport via ABC system, EC 3.6.3.5
   ATP [cytosol] + H2O [cytosol] + Zinc [extracellular space] -> ADP [cytosol] + H+ [cytosol] + Phosphate [cytosol] + Zinc [cytosol]

Genes: WP_020089487.1, WP_020089488.1, WP_020089489.1, WP_020089490.1, WP_020089491.1, WP_020090441.1, ACEPSU_RS01440, WP_020090293.1, WP_020088986.1, WP_020089375.1, WP_020089594.1, ACEPSU_RS04435, WP_020088436.1, WP_020088437.1, WP_020088954.1, ACEPSU_RS11240, WP_020088956.1, WP_020088957.1, WP_020090120.1, WP_020090121.1, WP_020090122.1, WP_020088752.1, WP_020089364.1, WP_033388545.1, WP_020088302.1, ACEPSU_RS01765, ACEPSU_RS04190, ACEPSU_RS04185, opp3b, WP_020089863.1, WP_020089642.1, WP_020090264.1, WP_020088293.1, ACEPSU_RS03065, WP_033388838.1, ACEPSU_RS00830, WP_020089044.1, ACEPSU_RS04150, WP_020089046.1, ACEPSU_RS04140, WP_020088313.1, ACEPSU_RS08280, WP_020090380.1, WP_020088702.1, WP_020090209.1, WP_020089588.1, WP_033388673.1, WP_020089461.1, WP_020089391.1, WP_020089392.1, ACEPSU_RS03290, ACEPSU_RS11130, ACEPSU_RS11045, WP_020090231.1, WP_020089120.1, WP_020088201.1, WP_020089999.1, WP_020088198.1, ACEPSU_RS03705, pstA, rbsD, WP_020090305.1, WP_020088664.1, WP_020089995.1, WP_020089997.1, WP_020089998.1, WP_027826017.1, WP_020089859.1, WP_081624594.1, ACEPSU_RS11525